De Novo Triacylglycerol Biosynthesis TG(10:0/i-18:0/a-17:0) (SMP0158953, PW160622)

Organism: Bos taurus
Category: Metabolite Pathway / Metabolic
Propagated by homology from SMP0032250

Description
A triglyceride (TG, triacylglycerol, TAG, or triacylglyceride) is an ester derived from glycerol and three fatty acids. Triglycerides are the main constituents of body fat in humans and other animals, as well as vegetable fat. They are also present in the blood to enable the bidirectional transference of adipose fat and blood glucose from the liver, and are a major component of human skin oils. (Wikipedia) De novo biosynthesis of triglycerides is also known as the phosphatidic acid pathway, and it is mainly associated with the liver and adipose tissue. All membrane-localized enzymes are coloured dark green in the image. First, dihydroxyacetone phosphate (or glycerone phosphate) from glycolysis is used by the cytosolic enzyme glycerol-3-phosphate dehydrogenase [NAD(+)] to synthesize sn-glycerol 3-phosphate. Second, the mitochondrial outer membrane enzyme glycerol-3-phosphate acyltransferase esterifies an acyl-group to the sn-1 position of sn-glycerol 3-phosphate to form 1-acyl-sn-glycerol 3-phosphate (lysophosphatidic acid or LPA). The next three steps are localized to the endoplasmic reticulum membrane. The enzyme 1-acyl-sn-glycerol-3-phosphate acyltransferase converts LPA into phosphatidic acid (1,2-diacyl-sn-glycerol 3-phosphate) by esterifying an acyl-group to the sn-2 position of the glycerol backbone. Next, magnesium-dependent phosphatidate phosphatase catalyzes the conversion of phosphatidic acid into diacylglycerol. Last, the enzyme diacylglycerol O-acyltransferase synthesizes triacylglycerol from diacylglycerol and a fatty acyl-CoA.

Reactions among these elements
1. Dihydroxyacetone phosphate + NADH => Glycerol 3-phosphate + NAD; catalyst: Glycerol-3-phosphate dehydrogenase [NAD(+)], cytoplasmic (GPD1)
2. Decanoyl-CoA + Glycerol 3-phosphate => Coenzyme A + LysoPA(10:0/0:0); catalyst: Glycerol-3-phosphate acyltransferase (GNPAT), glycerol-3-phosphate acyltransferase
3. LysoPA(10:0/0:0) + Isooctadecanoyl-CoA => Coenzyme A + PA(10:0/i-18:0); catalyst: 1-Acyl-sn-glycerol-3-phosphate acyltransferase (AGPAT1)
4. PA(10:0/i-18:0) + Water => DG(10:0/i-18:0/0:0) + Phosphate; catalyst: Phosphatidate phosphatase
5. DG(10:0/i-18:0/0:0) + Anteisoheptadecanoyl-CoA => TG(10:0/i-18:0/a-17:0) + Coenzyme A; catalyst: Diacylglycerol O-acyltransferase

Proteins
Glycerol-3-phosphate dehydrogenase [NAD(+)], cytoplasmic (GPD1, Q5EA88)

Metabolites
Anteisoheptadecanoyl-CoA; Coenzyme A; Decanoyl-CoA; DG(10:0/i-18:0/0:0); Dihydroxyacetone phosphate; Glycerol 3-phosphate; Hydrogen Ion; Isooctadecanoyl-CoA; LysoPA(10:0/0:0); NAD; NADH; PA(10:0/i-18:0); Phosphate; TG(10:0/i-18:0/a-17:0); Water

References
PMID 16305752, PMID 16276094, PMID 11860120, PMID 19393038, PMID 11827942, PMID 12077321